Pathway: Ribosome - Aeromonas veronii TH0426
KEGG pathway avo03010
Organism: Aeromonas veronii TH0426 (Prokaryotes > Bacteria > other Gammaproteobacteria > Aeromonas)
Derived from the reference map by orthology, which does not show that the pathway is active here.
Class: Genetic Information Processing > Translation

## Genes
- rpsA (AMS64_14295): 30S ribosomal protein S1 [K02945]
- AMS64_18040: 30S ribosomal protein S2 [K02967]
- AMS64_01990: 30S ribosomal protein S3 [K02982]
- AMS64_02075: 30S ribosomal protein S4 [K02986]
- AMS64_02045: 30S ribosomal protein S5 [K02988]
- rpsF (AMS64_20025): 30S ribosomal protein S6 [K02990]
- AMS64_21700: 30S ribosomal protein S7 [K02992]
- AMS64_02030: 30S ribosomal protein S8 [K02994]
- AMS64_02920: 30S ribosomal protein S9 [K02996]
- rpsJ (AMS64_01955): 30S ribosomal protein S10 [K02946]
- AMS64_02070: 30S ribosomal protein S11 [K02948]
- AMS64_02065: 30S ribosomal protein S13 [K02952]
- rpsN (AMS64_02025): 30S ribosomal protein S14 [K02954]
- AMS64_18755: 30S ribosomal protein S15 [K02956]
- rpsP (AMS64_20275): 30S ribosomal protein S16 [K02959]
- AMS64_02005: 30S ribosomal protein S17 [K02961]
- rpsR (AMS64_20020): 30S ribosomal protein S18 [K02963]
- AMS64_01980: 30S ribosomal protein S19 [K02965]
- AMS64_20205: 30S ribosomal protein S20 [K02968]
- rpsU (AMS64_19815): 30S ribosomal protein S21 [K02970]
- AMS64_21755: 50S ribosomal protein L1 [K02863]
- AMS64_01975: 50S ribosomal protein L2 [K02886]
- AMS64_01960: 50S ribosomal protein L3 [K02906]
- rplD (AMS64_01965): 50S ribosomal protein L4 [K02926]
- AMS64_02020: 50S ribosomal protein L5 [K02931]
- AMS64_02035: 50S ribosomal protein L6 [K02933]
- rplL (AMS64_21745): 50S ribosomal protein L7/L12 [K02935]
- rplI (AMS64_20015): 50S ribosomal protein L9 [K02939]
- rplJ (AMS64_21750): 50S ribosomal protein L10 [K02864]
- AMS64_21760: 50S ribosomal protein L11 [K02867]
- AMS64_02915: 50S ribosomal protein L13 [K02871]
- AMS64_02010: 50S ribosomal protein L14 [K02874]
- AMS64_02055: 50S ribosomal protein L15 [K02876]
- AMS64_01995: 50S ribosomal protein L16 [K02878]
- rplQ (AMS64_02085): 50S ribosomal protein L17 [K02879]
- AMS64_02040: 50S ribosomal protein L18 [K02881]
- AMS64_20260: 50S ribosomal protein L19 [K02884]
- rplT (AMS64_09325): 50S ribosomal protein L20 [K02887]
- AMS64_01985: 50S ribosomal protein L22 [K02890]
- rplW (AMS64_01970): 50S ribosomal protein L23 [K02892]
- rplX (AMS64_02015): 50S ribosomal protein L24 [K02895]
- AMS64_10075: 50S ribosomal protein L25 [K02897]
- rpmA (AMS64_19380): 50S ribosomal protein L27 [K02899]
- rpmB (AMS64_01160): 50S ribosomal protein L28 [K02902]
- AMS64_02000: 50S ribosomal protein L29 [K02904]
- rpmD (AMS64_02050): 50S ribosomal protein L30 [K02907]
- rpmE (AMS64_01780): 50S ribosomal protein L31 [K02909]
- AMS64_09545: 50S ribosomal protein L31 [K02909]
- rpmF (AMS64_09830): 50S ribosomal protein L32 [K02911]
- AMS64_01165: 50S ribosomal protein L33 [K02913]
- rpmH (AMS64_00450): 50S ribosomal protein L34 [K02914]
- AMS64_09320: 50S ribosomal protein L35 [K02916]
- rpmJ (AMS64_09550): 50S ribosomal protein L36 [K02919]
- AMS64_00130: 16S ribosomal RNA [K01977]
- AMS64_19755: 23S ribosomal RNA [K01980]
- AMS64_00120: 23S ribosomal RNA [K01980]
- AMS64_00105: 5S ribosomal RNA [K01985]
- AMS64_00115: 5S ribosomal RNA [K01985]
- AMS64_00095: 5S ribosomal RNA [K01985]
